output_pathwaytools_HS (PaulineGHG/aucomana): pyruvate fermentation to acetate II
Organism: an organism or community that the file does not name
3 reactions and 6 genes.

1. propionate kinase
   ATP + acetate <=> ADP + acetyl phosphate  (cytosol)
   Genes: (CP000802_1_2435) or (CP000802_1_3302)

2. phosphate acetyltransferase
   phosphate + acetyl-CoA <=> acetyl phosphate + CoA  (cytosol)
   Genes: (CP000802_1_2680) or (CP000802_1_2436) or (CP000802_1_2576)

3. pyruvate dehydrogenase (cytochrome)
   pyruvate + CoA + NAD+ => acetyl-CoA + CO2 + NADH  (cytosol)
   Genes: CP000802_1_0972

Genes: CP000802_1_2435, CP000802_1_3302, CP000802_1_2680, CP000802_1_2436, CP000802_1_2576, CP000802_1_0972